One subsystem of 1828556.0 (lanl/friendlyNets), a genome-scale metabolic model of Butyricicoccus sp. N54.MGS-46: 24 reactions and 11 genes.
The model file names no subsystems; reactions are grouped by the subsystem or pathway that their identifiers have in BiGG, VMH, KEGG or MetaCyc, so a group may be only a fragment of its pathway.

1. (3R)-3-Hydroxybutanoyl-[acyl-carrier-protein] hydro-lyase, EC 2.3.1.85, 2.3.1.86, 4.2.1.58
   (R)-3-Hydroxyoctanoyl-[acyl-carrier protein] <=> (2E)-Octenoyl-[acp] + H2O  (cytosol)
   Genes: WP_199667351.1

2. (3R)-3-Hydroxybutanoyl-[acyl-carrier-protein] hydro-lyase, EC 4.2.1.58
   (R)-3-Hydroxybutanoyl-[acyl-carrier protein] <=> But-2-enoyl-[acyl-carrier protein] + H2O  (cytosol)
   Genes: WP_199667351.1

3. (3R)-3-Hydroxypalmitoyl-[acyl-carrier-protein] hydro-lyase, EC 2.3.1.85, 2.3.1.86, 4.2.1.59
   HMA <=> (2E)-Tetradecenoyl-[acp] + H2O  (cytosol)
   Genes: WP_199667351.1

4. (3R)-3-Hydroxypalmitoyl-[acyl-carrier-protein]:NADP+ oxidoreductase, EC 1.1.1.100, 2.3.1.85, 2.3.1.86
   R-3-hydroxypalmitoyl-acyl-carrierprotein- + NADP <=> 3-oxohexadecanoyl-acp + NADPH  (cytosol)
   Genes: WP_270478059.1

5. (3R)-3-Hydroxydodecanoyl-[acyl-carrier-protein]:NADP+ oxidoreductase, EC 1.1.1.100, 2.3.1.85, 2.3.1.86
   D-3-Hydroxydodecanoyl-[acp] + NADP <=> NADPH + 3-oxododecanoyl-acp  (cytosol)
   Genes: WP_270478059.1

6. (3R)-3-Hydroxydecanoyl-[acyl-carrier-protein]:NADP+ oxidoreductase, EC 1.1.1.100, 2.3.1.85, 2.3.1.86
   (R)-3-Hydroxydecanoyl-[acyl-carrier protein] + NADP <=> 3-oxodecanoyl-acp + NADPH + H+  (cytosol)
   Genes: WP_270478059.1

7. (3R)-3-Hydroxyhexanoyl-[acyl-carrier-protein]:NADP+ oxidoreductase, EC 1.1.1.100, 2.3.1.85, 2.3.1.86
   D-3-Hydroxyhexanoyl-[acp] + NADP <=> NADPH + 3-Oxohexanoyl-[acp]  (cytosol)
   Genes: WP_270478059.1

8. (3R)-3-Hydroxybutanoyl-[acyl-carrier-protein] hydro-lyase, EC 2.3.1.85, 2.3.1.86, 4.2.1.58
   D-3-Hydroxyhexanoyl-[acp] <=> (2E)-Hexenoyl-[acp] + H2O  (cytosol)
   Genes: WP_199667351.1

9. (3R)-3-Hydroxybutanoyl-[acyl-carrier protein]:NADP+ oxidoreductase, EC 1.1.1.100, 2.3.1.85, 2.3.1.86
   NADP + (R)-3-Hydroxybutanoyl-[acyl-carrier protein] <=> NADPH + Acetoacetyl-ACP  (cytosol)
   Genes: WP_270478059.1

10. Palmitate:CoA ligase (AMP-forming), EC 6.2.1.3
   ATP + CoA + Palmitate => Palmitoyl-CoA + PPi + AMP + H+  (cytosol)
   Genes: WP_270477556.1 or WP_199667359.1

11. (3R)-3-Hydroxytetradecanoyl-[acyl-carrier-protein]:NADP+ oxidoreductase, EC 1.1.1.100, 2.3.1.85, 2.3.1.86
   NADP + HMA <=> NADPH + 3-oxotetradecanoyl-acp  (cytosol)
   Genes: WP_270478059.1

12. (3R)-3-Hydroxybutanoyl-[acyl-carrier-protein] hydro-lyase, EC 2.3.1.85, 2.3.1.86, 4.2.1.58
   D-3-Hydroxydodecanoyl-[acp] <=> (2E)-Dodecenoyl-[acp] + H2O  (cytosol)
   Genes: WP_199667351.1

13. Acetyl-CoA:carbon-dioxide ligase (ADP-forming), EC 6.4.1.2
   ATP + Acetyl-CoA + H2CO3 => ADP + Phosphate + H+ + Malonyl-CoA  (cytosol)
   Genes: WP_270478149.1 or WP_110435153.1

14. Malonyl-CoA:[acyl-carrier-protein] S-malonyltransferase, EC 2.3.1.39, 2.3.1.85, 2.3.1.86
   H+ + Malonyl-CoA + ACP <=> CoA + Malonyl-acyl-carrierprotein-  (cytosol)
   Genes: WP_270478030.1 or WP_110435152.1

15. butyryl-[acyl-carrier protein]:malonyl-[acyl-carrier-protein] C-acyltransferase (decarboxylating), EC 2.3.1.179, 2.3.1.180, 2.3.1.41
   Butyryl-ACP + Malonyl-acyl-carrierprotein- => 3-Oxohexanoyl-[acp] + CO2 + ACP  (cytosol)
   Genes: WP_118478632.1 or WP_118360849.1

16. acetyl-CoA:[acyl-carrier-protein] S-acetyltransferase, EC 2.3.1.179, 2.3.1.180, 2.3.1.38
   Acetyl-CoA + ACP <=> CoA + Acetyl-ACP  (cytosol)
   Genes: WP_110435152.1

17. Acyl-[acyl-carrier-protein]:malonyl-[acyl-carrier-protein] C-acyltransferase (decarboxylating), EC 2.3.1.179, 2.3.1.180, 2.3.1.41
   Acetyl-ACP + Malonyl-acyl-carrierprotein- => CO2 + Acetoacetyl-ACP + ACP  (cytosol)
   Genes: WP_118478632.1 or WP_118360849.1

18. hexanoyl-[acyl-carrier protein]:malonyl-[acyl-carrier-protein] C-acyltransferase (decarboxylating), EC 2.3.1.179, 2.3.1.180, 2.3.1.41
   Hexanoyl-ACP + H+ + Malonyl-acyl-carrierprotein- => 3-oxooctanoyl-acp + CO2 + ACP  (cytosol)
   Genes: WP_118478632.1 or WP_118360849.1

19. (3R)-3-Hydroxyoctanoyl-[acyl-carrier-protein]:NADP+ oxidoreductase, EC 1.1.1.100, 2.3.1.85, 2.3.1.86
   NADP + (R)-3-Hydroxyoctanoyl-[acyl-carrier protein] <=> NADPH + H+ + 3-oxooctanoyl-acp  (cytosol)
   Genes: WP_270478059.1

20. FabH, EC 2.3.1.180
   Acetyl-CoA + Malonyl-acyl-carrierprotein- => Acetoacetyl-ACP + CoA + CO2  (cytosol)
   Genes: WP_243029897.1

21. Decanoyl-[acyl-carrier protein]:malonyl-[acyl-carrier-protein] C-acyltransferase (decarboxylating), EC 2.3.1.179, 2.3.1.180, 2.3.1.41
   Decanoyl-ACP + Malonyl-acyl-carrierprotein- => 3-oxododecanoyl-acp + CO2 + ACP  (cytosol)
   Genes: WP_118478632.1 or WP_118360849.1

22. dodecanoyl-[acyl-carrier-protein]:malonyl-[acyl-carrier-protein] C-acyltransferase (decarboxylating), EC 2.3.1.179, 2.3.1.180, 2.3.1.41
   Dodecanoyl-ACP + Malonyl-acyl-carrierprotein- => 3-oxotetradecanoyl-acp + CO2 + ACP  (cytosol)
   Genes: WP_118478632.1 or WP_118360849.1

23. Tetradecanoyl-[acyl-carrier protein]:malonyl-[acyl-carrier-protein] C-acyltransferase (decarboxylating), EC 2.3.1.179, 2.3.1.180, 2.3.1.41
   Myristoyl-ACP + Malonyl-acyl-carrierprotein- => CO2 + 3-oxohexadecanoyl-acp + ACP  (cytosol)
   Genes: WP_118478632.1 or WP_118360849.1

24. Octanoyl-[acyl-carrier protein]:malonyl-[acyl-carrier-protein] C-acyltransferase (decarboxylating), EC 2.3.1.179, 2.3.1.180, 2.3.1.41
   Octanoyl-ACP + Malonyl-acyl-carrierprotein- => CO2 + 3-oxodecanoyl-acp + ACP  (cytosol)
   Genes: WP_118478632.1 or WP_118360849.1

Subsystem: Fatty acid biosynthesis